One subsystem of AGORA2 Enterobacter mori 800721 17, a genome-scale metabolic model of Enterobacter mori 800721 17, version 2.01: 18 reactions and 7 genes.

1. Hydrolysis of L-alanyl-L-aspartate, EC 3.4.11.23
   L-alanyl-L-aspartate + H2O <=> L-alanine + L-aspartate  (cytosol)
   Genes: CA284_RS11940 or (CA284_RS00210 or CA284_RS01085) or CA284_RS05670 or CA284_RS03415 or CA284_RS10565 or CA284_RS00655 or CA284_RS10565

2. Hydrolysis of L-alanyl-L-glutamine, EC 3.4.11.23
   L-alanyl-L-glutamine + H2O <=> L-alanine + L-glutamine  (cytosol)
   Genes: CA284_RS11940 or (CA284_RS00210 or CA284_RS01085) or CA284_RS05670 or CA284_RS03415 or CA284_RS10565 or CA284_RS00655 or CA284_RS10565

3. Hydrolysis of L-alanyl-L-glutamate, EC 3.4.11.23
   L-alanyl-L-glutamate + H2O <=> L-alanine + L-glutamate  (cytosol)
   Genes: CA284_RS11940 or (CA284_RS00210 or CA284_RS01085) or CA284_RS05670 or CA284_RS03415 or CA284_RS10565 or CA284_RS00655 or CA284_RS10565

4. Hydrolysis of L-alanylglycine, EC 3.4.11.23
   L-alanylglycine + H2O <=> L-alanine + Glycine  (cytosol)
   Genes: CA284_RS11940 or (CA284_RS01085 or CA284_RS00210) or CA284_RS05670 or CA284_RS03415 or CA284_RS10565 or CA284_RS00655 or CA284_RS10565

5. Hydrolysis of L-alanyl-L-histidine, EC 3.4.11.23
   L-alanyl-L-histidine + H2O <=> L-alanine + L-histidine  (cytosol)
   Genes: CA284_RS11940 or (CA284_RS01085 or CA284_RS00210) or CA284_RS05670 or CA284_RS03415 or CA284_RS10565 or CA284_RS00655 or CA284_RS10565

6. Hydrolysis of L-alanyl-L-leucine, EC 3.4.11.23
   L-alanyl-L-leucine + H2O <=> L-alanine + L-leucine  (cytosol)
   Genes: CA284_RS11940 or (CA284_RS01085 or CA284_RS00210) or CA284_RS05670 or CA284_RS03415 or CA284_RS10565 or CA284_RS00655 or CA284_RS10565

7. Hydrolysis of L-alanyl-L-threonine, EC 3.4.11.23
   L-alanyl-L-threonine + H2O <=> L-alanine + L-threonine  (cytosol)
   Genes: CA284_RS11940 or (CA284_RS00210 or CA284_RS01085) or CA284_RS05670 or CA284_RS03415 or CA284_RS10565 or CA284_RS00655 or CA284_RS10565

8. Hydrolysis of L-methionyl-L-alanine, EC 3.4.11.23
   H2O + L-methionyl-L-alanine <=> L-alanine + L-methionine  (cytosol)
   Genes: CA284_RS11940 or (CA284_RS01085 or CA284_RS00210) or CA284_RS05670 or CA284_RS03415 or CA284_RS10565 or CA284_RS00655 or CA284_RS10565

9. Hydrolysis of Glycyl-L-methionine, EC 3.4.11.23
   Glycyl-L-methionine + H2O <=> Glycine + L-methionine  (cytosol)
   Genes: CA284_RS11940 or (CA284_RS01085 or CA284_RS00210) or CA284_RS05670 or CA284_RS03415 or CA284_RS10565 or CA284_RS00655 or CA284_RS10565

10. Hydrolysis of Glycyl-L-asparagine, EC 3.4.11.23
   Glycyl-L-asparagine + H2O <=> L-asparagine + Glycine  (cytosol)
   Genes: CA284_RS11940 or (CA284_RS01085 or CA284_RS00210) or CA284_RS05670 or CA284_RS03415 or CA284_RS10565 or CA284_RS00655 or CA284_RS10565

11. Hydrolysis of Glycyl-L-aspartate, EC 3.4.11.23
   Glycyl-L-aspartate + H2O <=> L-aspartate + Glycine  (cytosol)
   Genes: CA284_RS11940 or (CA284_RS00210 or CA284_RS01085) or CA284_RS05670 or CA284_RS03415 or CA284_RS10565 or CA284_RS00655 or CA284_RS10565

12. Hydrolysis of Glycyl-L-glutamine, EC 3.4.11.23
   Glycyl-L-glutamine + H2O <=> L-glutamine + Glycine  (cytosol)
   Genes: CA284_RS11940 or (CA284_RS00210 or CA284_RS01085) or CA284_RS05670 or CA284_RS03415 or CA284_RS10565 or CA284_RS00655 or CA284_RS10565

13. Hydrolysis of Glycyl-L-glutamate, EC 3.4.11.23
   Glycyl-L-glutamate + H2O <=> L-glutamate + Glycine  (cytosol)
   Genes: CA284_RS11940 or (CA284_RS01085 or CA284_RS00210) or CA284_RS05670 or CA284_RS03415 or CA284_RS10565 or CA284_RS00655 or CA284_RS10565

14. Hydrolysis of Glycylleucine, EC 3.4.11.2
   Glycylleucine + H2O <=> Glycine + L-leucine  (cytosol)
   Genes: CA284_RS11940 or (CA284_RS00210 or CA284_RS01085) or CA284_RS05670 or CA284_RS03415 or CA284_RS10565 or CA284_RS00655 or CA284_RS10565

15. Hydrolysis of Glycylphenylalanine, EC 3.4.11.2
   Glycylphenylalanine + H2O <=> Glycine + L-phenylalanine  (cytosol)
   Genes: CA284_RS11940 or (CA284_RS01085 or CA284_RS00210) or CA284_RS05670 or CA284_RS03415 or CA284_RS10565 or CA284_RS00655 or CA284_RS10565

16. Hydrolysis of Prolylglycine, EC 3.4.13.18
   Glycylproline + H2O <=> Glycine + L-proline  (cytosol)
   Genes: CA284_RS11940 or (CA284_RS01085 or CA284_RS00210) or CA284_RS05670 or CA284_RS03415 or CA284_RS10565 or CA284_RS00655 or CA284_RS10565

17. Hydrolysis of Glycyl-L-tyrosine, EC 3.4.11.23
   Glycyl-L-tyrosine + H2O <=> Glycine + L-tyrosine  (cytosol)
   Genes: CA284_RS11940 or (CA284_RS01085 or CA284_RS00210) or CA284_RS05670 or CA284_RS03415 or CA284_RS10565 or CA284_RS00655 or CA284_RS10565

18. Gly-Cys aminopeptidase
   Gly-Cys + H2O => L-cysteine + Glycine  (cytosol)
   Genes: CA284_RS11940 or (CA284_RS01085 or CA284_RS00210) or CA284_RS05670 or CA284_RS03415 or CA284_RS10565 or CA284_RS00655 or CA284_RS10565

Genes: CA284_RS11940, CA284_RS00210, CA284_RS01085, CA284_RS05670, CA284_RS03415, CA284_RS10565, CA284_RS00655

Subsystem: Peptide metabolism